KBase model GCF_000478885.1: Valine, leucine and isoleucine degradation
Organism: Adlercreutzia equolifaciens DSM 19450
5 reactions and 2 genes.
The model file names no subsystems; reactions are grouped by the subsystem or pathway that their identifiers have in BiGG, VMH, KEGG or MetaCyc, so a group may be only a fragment of its pathway.

reaction | equation | compartment | EC | gene rule | PMID
L-Isoleucine:2-oxoglutarate aminotransferase | 2-Oxoglutarate + L-Isoleucine ⇌ L-Glutamate + 3MOP | cytosol | 2.6.1.42 | AEQU_RS09595 | -
L-Valine:2-oxoglutarate aminotransferase | 2-Oxoglutarate + L-Valine ⇌ L-Glutamate + 3-Methyl-2-oxobutanoate | cytosol | 2.6.1.42, 2.6.1.6 | AEQU_RS09595 | -
L-Leucine:2-oxoglutarate aminotransferase | 2-Oxoglutarate + L-Leucine ⇌ L-Glutamate + 4MOP | cytosol | 2.6.1.42, 2.6.1.6, 2.6.1.67 | AEQU_RS09595 | -
(S)-3-Hydroxyisobutyryl-CoA hydro-lyase | H2O + Methacrylyl-CoA ⇌ (S)-3-Hydroxyisobutyryl-CoA | cytosol | 4.2.1.17 | AEQU_RS04805 | -
(2S,3S)-3-Hydroxy-2-methylbutanoyl-CoA hydro-liase | 2-methyl-3-hydroxy-butyryl-CoA ⇌ H2O + Tiglyl-CoA | cytosol | 4.2.1.17 | AEQU_RS04805 | -

Genes: AEQU_RS09595, AEQU_RS04805